One subsystem of AGORA2 Clostridium botulinum H04402 065, a genome-scale metabolic model of Clostridium botulinum H04402 065, version 2.01: 3 reactions and 4 genes.

1. inositol 2 dehydrogenase, EC 1.1.1.18
   myo-inositol + NAD+ => 2-Inosose + H+ + NADH  (cytosol)
   Genes: H04402_RS15440

2. myo-Inositol-hexakisphosphate 6-phosphohydrolase
   H2O + myo-inositol hexakisphosphate(12-) <=> myo-inositol 1,3,4,5,6-pentakisphosphate(10-) + phosphate  (cytosol)
   Genes: H04402_RS13795 or H04402_RS05735

3. ATP:1-phosphatidyl-1D-myo-inositol-4-phosphate 5-phosphotransferase
   ATP + 1-phosphatidyl-1D-myo-inositol 4-phosphate(3-) <=> ADP + H+ + phosphatidylinositol 4,5-bisphosphate  (cytosol)
   Genes: WP_014520831.1

Genes: H04402_RS15440, H04402_RS13795, H04402_RS05735, WP_014520831.1

Subsystem: Inositol phosphate metabolism